iANEO_SB607 (Midnighter/FROG): Transport, extracellular
Organism: an organism or community that the file does not name
15 reactions and 20 genes.
The model file names no subsystems; reactions are grouped by the subsystem or pathway that their identifiers have in BiGG, VMH, KEGG or MetaCyc, so a group may be only a fragment of its pathway.

1. Pyruvate transport via proton symport (rxn05469_c0)
   Pyruvate [extracellular] + H+ [extracellular] => Pyruvate [cytosol] + H+ [cytosol]

2. L-cysteine reversible transport via proton symport (rxn09690_c0)
   L-Cysteine [extracellular] + H+ [extracellular] <=> L-Cysteine [cytosol] + H+ [cytosol]

3. Thiamine transporter (rxn09657_c0)
   H+ [extracellular] + Thiamin [extracellular] <=> H+ [cytosol] + Thiamin [cytosol]
   Genes: CLNEO_21830

4. Proline-specific permease (rxn05564_c0)
   GABA [extracellular] + H+ [extracellular] <=> GABA [cytosol] + H+ [cytosol]
   Genes: CLNEO_07420

5. Cobalt-ABC transport (rxn05166_c0)
   H2O [extracellular] + ATP [cytosol] + Co2+ [cytosol] => ADP [cytosol] + Co2+ [extracellular] + Phosphate [cytosol] + H+ [cytosol]
   Genes: (CLNEO_07860 and CLNEO_07870) or CLNEO_28090

6. L-lactate reversible transport via proton symport (rxn05602_c0)
   L-Lactate [extracellular] + H+ [extracellular] <=> L-Lactate [cytosol] + H+ [cytosol]
   Genes: CLNEO_01800

7. acetate reversible transport via proton symport (rxn05488_c0), EC 2.A.1.13.-
   Acetate [cytosol] + H+ [cytosol] <=> Acetate [extracellular] + H+ [extracellular]
   Genes: CLNEO_16250

8. Butyrate transport via proton symport, reversible (rxn05683_c0)
   Butyrate [extracellular] + H+ [extracellular] <=> Butyrate [cytosol] + H+ [cytosol]

9. L-lysine transport out via proton antiport reversible (rxn05305_c0)
   L-Lysine [extracellular] + H+ [extracellular] <=> L-Lysine [cytosol] + H+ [cytosol]
   Genes: CLNEO_06990 or CLNEO_23110 or CLNEO_00780

10. Hypoxanthine ion-coupled transport (rxn05201_c0)
   H+ [extracellular] + HYXN [extracellular] <=> H+ [cytosol] + HYXN [cytosol]
   Genes: CLNEO_22070

11. phosphate transport in/out via three Na+ symporter (rxn05313_c0), EC 2.A.58.-.-
   Phosphate [extracellular] + 3 Na+ [extracellular] <=> Phosphate [cytosol] + 3 Na+ [cytosol]
   Genes: CLNEO_16520 Closed in the default model.

12. Transport of ethanol, extracellular (rxn09683_c0)
   Ethanol [cytosol] <=> Ethanol [extracellular]

13. Transport of succinate, extracellular (rxn05654_c0), EC 2.A.56.-.-
   Succinate [extracellular] + H+ [extracellular] <=> Succinate [cytosol] + H+ [cytosol]
   Genes: CLNEO_16250 or CLNEO_17120 or CLNEO_17950 or CLNEO_01220 or CLNEO_04500 or CLNEO_15300 or CLNEO_15500 or CLNEO_03210 or CLNEO_22930

14. D-lactate transport via proton symport (rxn10171_c0)
   D-Lactate [extracellular] + H+ [extracellular] <=> D-Lactate [cytosol] + H+ [cytosol]

15. H2Ot5 (rxn05319_c0)
   H2O [cytosol] => H2O [extracellular]

Genes: CLNEO_21830, CLNEO_07420, CLNEO_07860, CLNEO_07870, CLNEO_28090, CLNEO_01800, CLNEO_16250, CLNEO_06990, CLNEO_23110, CLNEO_00780, CLNEO_22070, CLNEO_16520, CLNEO_17120, CLNEO_17950, CLNEO_01220, CLNEO_04500, CLNEO_15300, CLNEO_15500, CLNEO_03210, CLNEO_22930